EMBL GEMs Leptotrichia buccalis C 1013 b DSM 1135: Fatty acid synthesis
Organism: Leptotrichia buccalis C 1013 b DSM 1135
3 reactions and 2 genes.
The model file names no subsystems; reactions are grouped by the subsystem or pathway that their identifiers have in BiGG, VMH, KEGG or MetaCyc, so a group may be only a fragment of its pathway.

1. B-ketoacyl synthetase (octadecanoate) (KAS13), EC 2.3.1.41
   Acetyl-CoA + 23 H+ + 8 Malonyl-CoA + 16 NADPH -> 8 CO2 + 9 CoA + 7 H2O + 16 NADP+ + Octadecanoate (n-C18:0)  (cytosol)
   Genes: WP_015768873.1 and WP_015769720.1

2. B-ketoacyl synthetase (n-C18:1) (KAS17)
   Acetyl-CoA + 22 H+ + 8 Malonyl-CoA + 15 NADPH -> 8 CO2 + 9 CoA + 7 H2O + 15 NADP+ + Octadecenoate (n-C18:1)  (cytosol)
   Genes: WP_015768873.1 and WP_015769720.1

3. B-ketoacyl synthetase (n-C16:1) (KAS7)
   Acetyl-CoA + 19 H+ + 7 Malonyl-CoA + 13 NADPH -> 7 CO2 + 8 CoA + 6 H2O + Hexadecenoate (n-C16:1) + 13 NADP+  (cytosol)
   Genes: WP_015768873.1 and WP_015769720.1

Genes: WP_015768873.1, WP_015769720.1